tRNA charging in an organism or community that the file does not name
Subsystem of iRH830_sap.smbl (St659/SodalisFBAEvolution), a genome-scale metabolic model of an organism or community that the file does not name. It holds 21 reactions.
The model file names no subsystems; reactions are grouped by the subsystem or pathway that their identifiers have in BiGG, VMH, KEGG or MetaCyc, so a group may be only a fragment of its pathway.

- L-Alanine + ATP C10H12N5O13P3 + TRNA(Ala) => L-Alanyl-tRNA(Ala) + AMP C10H12N5O7P + Diphosphate in the cytosol. Alanyl-tRNA synthetase (EC 6.1.1.7), no gene assigned.
- L-Arginine + ATP C10H12N5O13P3 + TRNA(Arg) => AMP C10H12N5O7P + L-Arginyl-tRNA(Arg) + Diphosphate in the cytosol. Arginyl-tRNA synthetase (EC 6.1.1.19), no gene assigned.
- L-Asparagine + ATP C10H12N5O13P3 + TRNA Asn C10H17O10PR2 => AMP C10H12N5O7P + L-Asparaginyl-tRNA(Asn) + Diphosphate in the cytosol. Asparaginyl-tRNA synthetase (EC 6.1.1.22), no gene assigned.
- L-Aspartate + ATP C10H12N5O13P3 + TRNA(Asp) => AMP C10H12N5O7P + L-Aspartyl-tRNA(Asp) + Diphosphate in the cytosol. Aspartyl-tRNA synthetase (EC 6.1.1.12, 6.1.1.23), no gene assigned.
- ATP C10H12N5O13P3 + L-Cysteine + TRNA(Cys) => AMP C10H12N5O7P + L-Cysteinyl-tRNA(Cys) + Diphosphate in the cytosol. Cysteinyl-tRNA synthetase (EC 6.1.1.15, 6.1.1.16), no gene assigned.
- ATP C10H12N5O13P3 + L-Glutamine + TRNA(Gln) => AMP C10H12N5O7P + L-Glutaminyl-tRNA(Gln) + Diphosphate in the cytosol. Glutaminyl-tRNA synthetase (EC 6.1.1.18), no gene assigned.
- ATP C10H12N5O13P3 + Glycine + TRNA(Gly) => AMP C10H12N5O7P + Glycyl-tRNA(Gly) + Diphosphate in the cytosol. Glycyl-tRNA synthetase (EC 6.1.1.14), no gene assigned.
- ATP C10H12N5O13P3 + L-Histidine + TRNA(His) => AMP C10H12N5O7P + L-Histidyl-tRNA(His) + Diphosphate in the cytosol. Histidyl-tRNA synthetase (EC 6.1.1.21), no gene assigned.
- ATP C10H12N5O13P3 + L-Isoleucine + TRNA(Ile) => AMP C10H12N5O7P + L-Isoleucyl-tRNA(Ile) + Diphosphate in the cytosol. Isoleucyl-tRNA synthetase (EC 6.1.1.5), no gene assigned.
- ATP C10H12N5O13P3 + L-Leucine + TRNA(Leu) => AMP C10H12N5O7P + L-Leucyl-tRNA(Leu) + Diphosphate in the cytosol. Leucyl-tRNA synthetase (EC 6.1.1.4), no gene assigned.
- ATP C10H12N5O13P3 + L-Lysine + TRNA(Lys) => AMP C10H12N5O7P + L-Lysine-tRNA (Lys) + Diphosphate in the cytosol. Lysyl-tRNA synthetase (EC 6.1.1.6), no gene assigned.
- ATP C10H12N5O13P3 + L-Methionine + TRNA(Met) => AMP C10H12N5O7P + L-Methionyl-tRNA (Met) + Diphosphate in the cytosol. Methionyl-tRNA synthetase (EC 6.1.1.10), no gene assigned.
- 10-Formyltetrahydrofolate + L-Methionyl-tRNA (Met) => N-Formylmethionyl-tRNA + H+ + 5,6,7,8-Tetrahydrofolate in the cytosol. Methionyl-tRNA formyltransferase (EC 2.1.2.9), no gene assigned.
- ATP C10H12N5O13P3 + L-Phenylalanine + TRNA(Phe) => AMP C10H12N5O7P + L-Phenylalanyl-tRNA(Phe) + Diphosphate in the cytosol. Phenylalanyl-tRNA synthetase (EC 6.1.1.20), no gene assigned.
- ATP C10H12N5O13P3 + L-Proline + TRNA(Pro) => AMP C10H12N5O7P + Diphosphate + L-Prolyl-tRNA(Pro) in the cytosol. Prolyl-tRNA synthetase (EC 6.1.1.15), no gene assigned.
- ATP C10H12N5O13P3 + L-Serine + TRNA(Ser) => AMP C10H12N5O7P + Diphosphate + L-Seryl-tRNA(Ser) in the cytosol. Seryl-tRNA synthetase (EC 6.1.1.11), no gene assigned.
- ATP C10H12N5O13P3 + L-Serine + TRNA(SeCys) => AMP C10H12N5O7P + Diphosphate + L-Seryl-tRNA(Sec) in the cytosol. Seryl-tRNA synthetase (selenocystein) (EC 6.1.1.11), no gene assigned.
- ATP C10H12N5O13P3 + L-Threonine + TRNA(Thr) => AMP C10H12N5O7P + Diphosphate + L-Threonyl-tRNA(Thr) in the cytosol. Threonyl-tRNA synthetase (EC 6.1.1.3), no gene assigned.
- ATP C10H12N5O13P3 + TRNA(Trp) + L-Tryptophan => AMP C10H12N5O7P + Diphosphate + L-Tryptophanyl-tRNA(Trp) in the cytosol. Tryptophanyl-tRNA synthetase (EC 6.1.1.2), no gene assigned.
- ATP C10H12N5O13P3 + TRNA(Tyr) + L-Tyrosine => AMP C10H12N5O7P + Diphosphate + L-Tyrosyl-tRNA(Tyr) in the cytosol. Tyrosyl-tRNA synthetase (EC 6.1.1.1), no gene assigned.
- ATP C10H12N5O13P3 + TRNA(Val) + L-Valine => AMP C10H12N5O7P + Diphosphate + L-Valyl-tRNA(Val) in the cytosol. Valyl-tRNA synthetase (EC 6.1.1.9), no gene assigned.